Fructose and mannose metabolism in an organism or community that the file does not name
Subsystem of SRR9205699.asm1 (Gibbons-Lab/2021_microbiome_course_data), a genome-scale metabolic model of an organism or community that the file does not name. It holds 6 reactions and 4 genes.
The model file names no subsystems; reactions are grouped by the subsystem or pathway that their identifiers have in BiGG, VMH, KEGG or MetaCyc, so a group may be only a fragment of its pathway.

1. A6PAG
   ATP + D-Galactose -> ADP + D-Galactose 6-phosphate + H+  (cytosol)

2. CD6P
   CTP + D-Fructose 6-phosphate -> CDP + D-Fructose 1,6-bisphosphate + H+  (cytosol)
   Genes: k141_1_85

3. D Fructose 1 phosphate D glyceraldehyde 3 phosphate lyase (FBA2), EC 4.1.2.13
   D-Fructose 1-phosphate <-> Dihydroxyacetone phosphate + D-Glyceraldehyde  (cytosol)
   Genes: k141_42_293
   Rhea 30851, 30852; KEGG R02568; MetaNetX MNXR99460

4. ID6P
   D-Fructose 6-phosphate + ITP -> D-Fructose 1,6-bisphosphate + H+ + IDP  (cytosol)
   Genes: k141_1_85

5. Mannose 1 phosphate guanylyltransferase (MAN1PT), EC 2.7.7.13
   GTP + H+ + D-Mannose 1-phosphate -> GDP-D-mannose + Diphosphate  (cytosol)
   Genes: k141_24_15 or k141_57_1
   Rhea 15229, 15230; KEGG R00885; MetaNetX MNXR101375

6. UTP:D-fructose-6-phosphate 1-phosphotransferase EC:2.7.1.11 (r0191)
   D-Fructose 6-phosphate + UTP -> D-Fructose 1,6-bisphosphate + H+ + UDP  (cytosol)
   Genes: k141_1_85
   MetaNetX MNXR105312